AGORA2 Streptococcus mutans SF12, a genome-scale metabolic model of Streptococcus mutans SF12: subsystems with one or two reactions

Benzoate degradation
- 2-Hydroxymuconate <-> 4-Oxalocrotonate in the cytosol. 4-oxalocrotonate tautomerase (EC 5.3.2.6), encoded by SMU105_RS08730.
- 2-Carboxy-2,5-dihydro-5-oxofuran-2-acetate + H+ -> 5-Oxo-4,5-dihydrofuran-2-acetate + CO2 in the cytosol. 4-carboxymuconolactone decarboxylase (EC 4.1.1.44), encoded by SMU105_RS08395 or WP_002262054.1.

Zeatin biosynthesis
- ATP + Dimethylallyl diphosphate + H+ <-> Isopentenyladenosine-5-triphosphate + Diphosphate in the cytosol. 2-Isopentenyl-diphosphate:ATP delta2-isopentenyltransferase, encoded by SMU105_RS05120 or WP_002267980.1.
- ADP + Dimethylallyl diphosphate + H+ <-> Isopnetenyladenosine-5-diphosphate + Diphosphate in the cytosol. 2-Isopentenyl-diphosphate:ADP delta2-isopentenyltransferase, encoded by SMU105_RS05120 or WP_002267980.1.

Aminobenzoate degradation
- 4-nitrophenyl phosphate(2-) + H2O -> H+ + phosphate + 4-Hydroxynitrobenzene, p-Nitrophenol in the cytosol. 4-Nitrophenyl phosphate phosphohydrolase (EC 3.1.3.1, 3.1.3.2, 3.1.3.41), encoded by I6L88_RS05345.
- Benzamide + H2O -> benzoate + Ammonium in the cytosol. Acylamide aminohydrolase (EC 3.5.1.4), encoded by SMU105_RS05715.

Steroid metabolism
- Acetyl-CoA + cortisol <-> CoA + Hydrocortisone acetate in the cytosol. Acetyl-CoA:cortisol O-acetyltransferase, encoded by cysE.

Atrazine degradation
- Biuret + H2O <-> Allophanate + Ammonium in the cytosol. biuret amidohydrolase, encoded by WP_002263599.1 or SMU105_RS02225.
- Biuret + H2O + H+ <-> CO2 + Ammonium + Urea in the cytosol. Biuret amidohydrolase, encoded by WP_002263599.1 or SMU105_RS02225.

C5-branched dibasic acid metabolism
- (3S)-Citryl-CoA <-> Acetyl-CoA + H+ + Oxaloacetate in the cytosol. (3S)-citryl-CoA oxaloacetate-lyase (acetyl-CoA-forming), encoded by WP_002268085.1.
- 2-Oxobutanoate + CO2 <-> H+ + Methyloxaloacetate in the cytosol. methyloxaloacetate carboxy-lyase (2-oxobutanoate-forming), encoded by SMU105_RS04980 or WP_002267991.1.

Toluene degradation
- 4-Methylmuconolactone <-> 3-Methylmuconolactone in the cytosol. 4-Carboxymethyl-4-methylbut-2-en-1,4-olide methylmutase, encoded by WP_002267923.1.

Methane metabolism
- hydroxymethylglutathione + NAD+ <-> S-formylglutathionate(1-) + H+ + NADH in the cytosol. formaldehyde dehydrogenase (EC 1.1.1, 1.1.1.284), encoded by WP_002268314.1 or SMU105_RS01205.
- S-(hydroxymethyl)glutathione(1-) + NADP+ <-> S-formylglutathionate(1-) + H+ + NADPH in the cytosol. S-(hydroxymethyl)glutathione:NADP+ oxidoreductase (EC 1.1.1.284), encoded by WP_002268314.1 or SMU105_RS01205.

Bile acid metabolism
- Glycodeoxycholic Acid + H2O -> deoxycholic acid + Glycine + H+ in the extracellular space. Glycodeoxycholate hydrolysis by bile salt hydrolase (EC 3.5.1.24), encoded by WP_002267699.1 or SMU105_RS08385 or I6L88_RS05615.
- H2O + Taurodeoxycholic acid -> deoxycholic acid + Taurine in the extracellular space. Taurodeoxycholate hydrolysis by bile salt hydrolase (EC 3.5.1.24), encoded by WP_002267699.1 or I6L88_RS05615 or SMU105_RS08385.

tRNA Charging
- L-Glutamyl-tRNA(Glu) + H+ + NADPH -> L-Glutamate 1-semialdehyde + NADP+ + tRNA (Glu) in the cytosol. glutamyl-tRNA reductase (EC 1.2.1.70), no gene assigned.
- ATP + L-glutamate + tRNA (Glu) -> AMP + L-Glutamyl-tRNA(Glu) + Diphosphate in the cytosol. Glutamyl-tRNA synthetase (EC 6.1.1.17), encoded by SMU105_RS04610.

Geraniol degradation
- H2O + NAD+ + trans-Citral <-> Geranic acid + 2 H+ + NADH in the cytosol. geranial:NAD+ oxidoreductase, encoded by I6L88_RS04405 or SMU105_RS05210.

Biosynthesis of siderophore group nonribosomal peptides
- H2O + Isochorismate -> 2,3-Dihydro-2,3-dihydroxybenzoate + Pyruvate in the cytosol. isochorismatase (EC 3.3.2.1), encoded by I6L88_RS00675.

Histone phosphorylation
- Protein serine <-> [Protein]-D-serine in the cytosol. [Protein]-L-serine epimerase, encoded by racE or SMU105_RS03790.
- ATP + Protein histidine -> ADP + H+ + Protein N-pros-phosphohistidine in the cytosol. ATP:protein-L-histidine N(pi)-phosphotransferase, encoded by WP_002263147.1 or SMU105_RS00690 or SMU105_RS01115 or I6L88_RS00060.

Limonene and pinene degradation
- cis-2-Methyl-5-isopropylhexa-2,5-dienal + H2O + NAD+ <-> cis-2-Methyl-5-isopropylhexa-2,5-dienoic acid + 2 H+ + NADH in the cytosol. cis-2-Methyl-5-isopropylhexa-2,5-dienal dehydrogenase, encoded by I6L88_RS04405 or SMU105_RS05210.
- H2O + NAD+ + trans-2-Methyl-5-isopropylhexa-2,5-dienal <-> 2 H+ + NADH + trans-2-Methyl-5-isopropylhexa-2,5-dienoic acid in the cytosol. trans-2-Methyl-5-isopropylhexa-2,5-dienal dehydrogenase, encoded by I6L88_RS04405 or SMU105_RS05210.

Primary amine metabolism
- H2O + N-Methyl-2-oxoglutaramate <-> 2-Oxoglutarate + methylammonium in the cytosol. N-Methyl-2-oxoglutaramate methylamidohydrolase, encoded by WP_002268214.1 or SMU105_RS08315.

Cyanoamino acid metabolism
- (Z)-Phenylacetaldehyde oxime <-> Benzyl cyanide + H2O in the cytosol. (Z)-phenylacetaldehyde-oxime hydro-lyase, encoded by SMU105_RS02440 or WP_002268200.1.

Oxidative phosphorylation
- H2O + Diphosphate -> H+ + 2 phosphate in the cytosol. Inorganic Diphosphatase (EC 3.6.1.1), encoded by WP_002268074.1 or SMU105_RS03935.

Lipoate metabolism
- ATP + Lipoate <-> lipoyl-AMP(1-) + Diphosphate in the cytosol. RE1944 (EC 2.3.1.65), encoded by SMU105_RS02280.

Isoquinoline alkaloid biosynthesis
- 1,2-Dehydroreticulinium + NADPH <-> NADP+ + (R)-Reticuline in the cytosol. (R)-reticuline:NADP+ oxidoreductase, encoded by WP_002268394.1.

Carbon fixation in photosynthetic organisms
- H2O + Sedoheptulose 1,7-bisphosphate -> phosphate + Sedoheptulose 7-phosphate in the cytosol. Sedoheptulose 1,7-bisphosphate 1-phosphohydrolase, encoded by SMU105_RS07645.

Selenoamino acid metabolism
- H2O + Se-Adenosylselenohomocysteine -> Adenosine + Selenohomocysteine in the cytosol. Se-Adenosylselenohomocysteine Hydrolase (EC 3.3.1.1), encoded by I6L88_RS00675.

ROS detoxification
- 2 H+ + 2 superoxide -> Hydrogen peroxide + O2 in the cytosol. Superoxide Dismutase (EC 1.15.1.1), encoded by SMU105_RS06400.
- Hydrogen peroxide + Reduced thioredoxin -> 2 H2O + Oxidized thioredoxin in the cytosol. hydrogen peroxide reductase (thioredoxin) (EC 1.11.1.7), encoded by WP_002268180.1 or SMU105_RS01940.

Taurine and hypotaurine metabolism
- H2O + Hypotaurine + NAD+ <-> H+ + NADH + Taurine in the cytosol. Hypotaurine:NAD+ Oxidoreductase, encoded by gorA.
- L-arginine + Taurine <-> Ornithine + Taurocyamine in the cytosol. L-arginine:taurine amidinotransferase, encoded by SMU105_RS05490.

Others
- ATP + Dephospho-CoA + H+ <-> Adenine + 2-(5-triphosphoribosyl)-3-dephospho-CoA in the cytosol. triphosphoribosyl-dephospho-CoA synthase, encoded by SMU105_RS09130 or SMU105_RS03995 or WP_002266834.1 or WP_002264871.1.

CoA catabolism
- N-[(R)-pantothenoyl]-L-cysteinate + ATP <-> N-((R)-4-Phosphopantothenoyl)-L-cysteine + ADP + H+ in the cytosol. ATP:Pantothenate 4-Phosphotransferase (EC 2.7.1.33), encoded by SMU105_RS04310.

Bile acid synthesis
- NAD+ + 5beta-cholestane-3alpha,7alpha,26-triol <-> H+ + NADH + 3alpha,7alpha-dihydroxy-5beta-cholestan-26-al in the cytosol. Alcohol Dehydrogenase Bile Acid Biosynthesis, encoded by SMU105_RS02210 or SMU105_RS01935.